A KEGG organism pathway
Organism: Bifidobacterium breve JCM 7017 (Prokaryotes > Bacteria > Actinomycetota > Bifidobacterium)
Genes are placed on KEGG's reference pathway by orthology. The organism may not use every step.

## Reactions
* 1-Hydroxymethylnaphthalene => 1-Naphthaldehyde. 1-Hydroxymethylnaphthalene + NAD+ <=> 1-Naphthaldehyde + NADH + H+ (R06917, EC 1.1.1.1). Catalysed by acetaldehyde dehydrogenase / alcohol dehydrogenase: B7017_1841.
* (2-Naphthyl)methanol => 2-Naphthaldehyde. (2-Naphthyl)methanol + NAD+ <=> 2-Naphthaldehyde + NADH + H+ (R06927, EC 1.1.1.1). Catalysed by acetaldehyde dehydrogenase / alcohol dehydrogenase: B7017_1841.

The pathway described above: Naphthalene degradation - Bifidobacterium breve JCM 7017
KEGG pathway bbrj00626
Class: Metabolism > Xenobiotics biodegradation and metabolism
